fatty acid salvage in an organism or community that the file does not name
Subsystem of B_longum_NCC2705 (cumbof/muODE), a genome-scale metabolic model of an organism or community that the file does not name. It holds 33 reactions and 4 genes.

1. Butanoate:CoA ligase (AMP-forming), EC 6.2.1.2, 6.2.1.3
   ATP + CoA + Butyrate → H+ + AMP + PPi + Butyryl-CoA  (cytosol)
   Genes: NC_004307_2_1766 or NC_004307_2_361 or NC_004307_2_545 or NC_004307_2_988

2. Palmitate:CoA ligase (AMP-forming), EC 6.2.1.2, 6.2.1.3
   ATP + CoA + Palmitate → H+ + AMP + PPi + Palmitoyl-CoA  (cytosol)
   Genes: NC_004307_2_1766 or NC_004307_2_361 or NC_004307_2_545 or NC_004307_2_988

3. FACOAL140(ISO), EC 6.2.1.2, 6.2.1.3
   ATP + CoA + fa1 → AMP + PPi + fa1coa  (cytosol)
   Genes: NC_004307_2_1766 or NC_004307_2_361 or NC_004307_2_545 or NC_004307_2_988

4. FACOAL150(anteiso), EC 6.2.1.2, 6.2.1.3
   ATP + CoA + fa4 → AMP + PPi + fa4coa  (cytosol)
   Genes: NC_004307_2_1766 or NC_004307_2_361 or NC_004307_2_545 or NC_004307_2_988

5. FACOAL150(ISO), EC 6.2.1.2, 6.2.1.3
   ATP + CoA + fa3 → AMP + PPi + fa3coa  (cytosol)
   Genes: NC_004307_2_1766 or NC_004307_2_361 or NC_004307_2_545 or NC_004307_2_988

6. FACOAL160(ISO), EC 6.2.1.2, 6.2.1.3
   ATP + CoA + fa6 → AMP + PPi + fa6coa  (cytosol)
   Genes: NC_004307_2_1766 or NC_004307_2_361 or NC_004307_2_545 or NC_004307_2_988

7. FACOAL170(anteiso), EC 6.2.1.2, 6.2.1.3
   ATP + CoA + fa12 → AMP + PPi + fa12coa  (cytosol)
   Genes: NC_004307_2_1766 or NC_004307_2_361 or NC_004307_2_545 or NC_004307_2_988

8. FACOAL170(ISO), EC 6.2.1.2, 6.2.1.3
   ATP + CoA + fa11 → AMP + PPi + fa11coa  (cytosol)
   Genes: NC_004307_2_1766 or NC_004307_2_361 or NC_004307_2_545 or NC_004307_2_988

9. acyl-coenzyme A ligase, EC 6.2.1.2, 6.2.1.3
   ATP + CoA + Myristic acid → H+ + AMP + PPi + Myristoyl-CoA  (cytosol)
   Genes: NC_004307_2_1766 or NC_004307_2_361 or NC_004307_2_545 or NC_004307_2_988

10. fatty-acid-CoA ligase (decanoate transport via vectoral Co-A coupling), EC 6.2.1.2, 6.2.1.3
   ATP [cytosol] + CoA [cytosol] + H+ [extracellular space] + Decanoate [extracellular space] → 2 H+ [cytosol] + AMP [cytosol] + PPi [cytosol] + Decanoyl-CoA [cytosol]
   Genes: NC_004307_2_1766 or NC_004307_2_361 or NC_004307_2_545 or NC_004307_2_988

11. fatty-acid-CoA ligase (dodecanoate transport via vectoral Co-A coupling), EC 6.2.1.2, 6.2.1.3
   ATP [cytosol] + CoA [cytosol] + H+ [extracellular space] + ddca [extracellular space] → 2 H+ [cytosol] + AMP [cytosol] + PPi [cytosol] + Lauroyl-CoA [cytosol]
   Genes: NC_004307_2_1766 or NC_004307_2_361 or NC_004307_2_545 or NC_004307_2_988

12. fatty-acid-CoA ligase (tetradecanoate transport via vectoral Co-A coupling), EC 6.2.1.2, 6.2.1.3
   ATP [cytosol] + CoA [cytosol] + H+ [extracellular space] + Myristic acid [extracellular space] → 2 H+ [cytosol] + AMP [cytosol] + PPi [cytosol] + Myristoyl-CoA [cytosol]
   Genes: NC_004307_2_1766 or NC_004307_2_361 or NC_004307_2_545 or NC_004307_2_988

13. fatty-acid-CoA ligase (tetradecenoate transport via vectoral Co-A coupling), EC 6.2.1.2, 6.2.1.3
   ATP [cytosol] + CoA [cytosol] + H+ [extracellular space] + tetradecenoate [extracellular space] → H+ [cytosol] + AMP [cytosol] + PPi [cytosol] + Tetradecenoyl-CoA [cytosol]
   Genes: NC_004307_2_1766 or NC_004307_2_361 or NC_004307_2_545 or NC_004307_2_988

14. fatty-acid-CoA ligase (hexadecanoate transport via vectoral Co-A coupling), EC 6.2.1.2, 6.2.1.3
   ATP [cytosol] + CoA [cytosol] + H+ [extracellular space] + Palmitate [extracellular space] → 2 H+ [cytosol] + AMP [cytosol] + PPi [cytosol] + Palmitoyl-CoA [cytosol]
   Genes: NC_004307_2_1766 or NC_004307_2_361 or NC_004307_2_545 or NC_004307_2_988

15. fatty-acid-CoA ligase (hexadecenoate transport via vectoral Co-A coupling), EC 6.2.1.2, 6.2.1.3
   ATP [cytosol] + CoA [cytosol] + H+ [extracellular space] + hexadecenoate [extracellular space] → H+ [cytosol] + AMP [cytosol] + PPi [cytosol] + Hexadecenoyl-CoA [cytosol]
   Genes: NC_004307_2_1766 or NC_004307_2_361 or NC_004307_2_545 or NC_004307_2_988

16. fatty-acid-CoA ligase (octadecanoate transport via vectoral Co-A coupling), EC 6.2.1.2, 6.2.1.3
   ATP [cytosol] + CoA [cytosol] + H+ [extracellular space] + ocdca [extracellular space] → 2 H+ [cytosol] + AMP [cytosol] + PPi [cytosol] + strcoa [cytosol]
   Genes: NC_004307_2_1766 or NC_004307_2_361 or NC_004307_2_545 or NC_004307_2_988

17. fatty-acid-CoA ligase (octadecenoate transport via vectoral Co-A coupling), EC 6.2.1.2, 6.2.1.3
   ATP [cytosol] + CoA [cytosol] + H+ [extracellular space] + octadecenoate [extracellular space] → H+ [cytosol] + AMP [cytosol] + PPi [cytosol] + Octadecenoyl-CoA [cytosol]
   Genes: NC_004307_2_1766 or NC_004307_2_361 or NC_004307_2_545 or NC_004307_2_988

18. fatty-acid-CoA ligase (hexanoate transport via vectoral Co-A coupling), EC 6.2.1.2, 6.2.1.3
   ATP [cytosol] + CoA [cytosol] + H+ [extracellular space] + Hexanoate [extracellular space] → 2 H+ [cytosol] + AMP [cytosol] + PPi [cytosol] + Hexanoyl-CoA [cytosol]
   Genes: NC_004307_2_1766 or NC_004307_2_361 or NC_004307_2_545 or NC_004307_2_988

19. fatty-acid-CoA ligase (octanoate transport via vectoral Co-A coupling), EC 6.2.1.2, 6.2.1.3
   ATP [cytosol] + CoA [cytosol] + H+ [extracellular space] + octanoate [extracellular space] → 2 H+ [cytosol] + AMP [cytosol] + PPi [cytosol] + Octanoyl-CoA [cytosol]
   Genes: NC_004307_2_1766 or NC_004307_2_361 or NC_004307_2_545 or NC_004307_2_988

20. octanoyl-CoA ligase, EC 6.2.1.2, 6.2.1.3
   ATP + CoA + octanoate → H+ + AMP + PPi + Octanoyl-CoA  (cytosol)
   Genes: NC_004307_2_1766 or NC_004307_2_361 or NC_004307_2_545 or NC_004307_2_988

21. fatty-acid--CoA ligase (octadecynoate), EC 6.2.1.2, 6.2.1.3
   ATP + CoA + octadecynoate → AMP + PPi + Octadecynoyl-CoA  (cytosol)
   Genes: NC_004307_2_1766 or NC_004307_2_361 or NC_004307_2_545 or NC_004307_2_988

22. acyl-coenzyme A ligase, EC 6.2.1.2, 6.2.1.3
   ATP + CoA + ocdca → H+ + AMP + PPi + strcoa  (cytosol)
   Genes: NC_004307_2_1766 or NC_004307_2_361 or NC_004307_2_545 or NC_004307_2_988

23. acyl-coenzyme A ligase, EC 6.2.1.2, 6.2.1.3
   ATP + CoA + ddca → H+ + AMP + PPi + Lauroyl-CoA  (cytosol)
   Genes: NC_004307_2_1766 or NC_004307_2_361 or NC_004307_2_545 or NC_004307_2_988

24. fatty-acid--CoA ligase (decanoate), peroxisomal, EC 6.2.1.2, 6.2.1.3
   ATP + CoA + Decanoate → H+ + AMP + PPi + Decanoyl-CoA  (cytosol)
   Genes: NC_004307_2_1766 or NC_004307_2_361 or NC_004307_2_545 or NC_004307_2_988

25. fatty-acid--CoA ligase (Iso-C16:1), EC 6.2.1.2, 6.2.1.3
   ATP + CoA + Fatty acid (Iso-C16:1) ⇌ H+ + AMP + PPi + Iso-C16:1 CoA  (cytosol)
   Genes: NC_004307_2_1766 or NC_004307_2_361 or NC_004307_2_545 or NC_004307_2_988

26. fatty-acid--CoA ligase (anteiso-C17:1), EC 6.2.1.2, 6.2.1.3
   ATP + CoA + Fatty acid (Anteiso-C17:1) ⇌ H+ + AMP + PPi + Anteiso-C17:1 CoA  (cytosol)
   Genes: NC_004307_2_1766 or NC_004307_2_361 or NC_004307_2_545 or NC_004307_2_988

27. fatty-acid--CoA ligase (Iso-C17:1), EC 6.2.1.2, 6.2.1.3
   ATP + CoA + Fatty acid (Iso-C17:1) ⇌ H+ + AMP + PPi + Iso-C17:1 CoA  (cytosol)
   Genes: NC_004307_2_1766 or NC_004307_2_361 or NC_004307_2_545 or NC_004307_2_988

28. fatty-acid--CoA ligase (Iso-C14:0), EC 6.2.1.2, 6.2.1.3
   ATP + CoA + fa1 → AMP + PPi + Iso-C14:0 CoA  (cytosol)
   Genes: NC_004307_2_1766 or NC_004307_2_361 or NC_004307_2_545 or NC_004307_2_988

29. fatty-acid--CoA ligase (anteiso-C15:0), EC 6.2.1.2, 6.2.1.3
   ATP + CoA + fa4 → AMP + PPi + Anteiso-C15:0 CoA  (cytosol)
   Genes: NC_004307_2_1766 or NC_004307_2_361 or NC_004307_2_545 or NC_004307_2_988

30. fatty-acid--CoA ligase (Iso-C15:0), EC 6.2.1.2, 6.2.1.3
   ATP + CoA + fa3 → AMP + PPi + Iso-C15:0 CoA  (cytosol)
   Genes: NC_004307_2_1766 or NC_004307_2_361 or NC_004307_2_545 or NC_004307_2_988

31. fatty-acid--CoA ligase (Iso-C16:0), EC 6.2.1.2, 6.2.1.3
   ATP + CoA + fa6 → AMP + PPi + Iso-C16:0 CoA  (cytosol)
   Genes: NC_004307_2_1766 or NC_004307_2_361 or NC_004307_2_545 or NC_004307_2_988

32. fatty-acid--CoA ligase (Iso-C17:0), EC 6.2.1.2, 6.2.1.3
   ATP + CoA + fa11 → AMP + PPi + Iso-C17:0 CoA  (cytosol)
   Genes: NC_004307_2_1766 or NC_004307_2_361 or NC_004307_2_545 or NC_004307_2_988

33. acyl coa transferase (c18:1(c9)), EC 6.2.1.2, 6.2.1.3
   ATP + CoA + Oleate → H+ + AMP + PPi + cis-octadec-9-enoyl-coa  (cytosol)
   Genes: NC_004307_2_1766 or NC_004307_2_361 or NC_004307_2_545 or NC_004307_2_988